One subsystem of BiGGr 562_33282, a genome-scale metabolic model of Escherichia coli (genome 562.33282): 301 reactions and 272 genes (part 2 of 2).
The model file names no subsystems; reactions are grouped by the subsystem or pathway that their identifiers have in BiGG, VMH, KEGG or MetaCyc, so a group may be only a fragment of its pathway.

- myo-inositol [periplasm] + sodium(1+) [periplasm] -> myo-inositol [cytosol] + sodium(1+) [cytosol]. Na+/myo-inositol symporter (periplasm), encoded by MJBJOAOO_00024.
- ATP(4-) [cytosol] + H2O [cytosol] + L-methionine (R)-S-oxide [periplasm] -> ADP(3-) [cytosol] + hydron [cytosol] + L-methionine (R)-S-oxide [cytosol] + phosphate [cytosol]. L-methionine R-oxide transport via ABC system (periplasm), no gene assigned.
- ATP(4-) [cytosol] + H2O [cytosol] + methanesulfonate [periplasm] -> ADP(3-) [cytosol] + hydron [cytosol] + methanesulfonate [cytosol] + phosphate [cytosol]. methanesulfonate transport via ABC system (periplasm), encoded by MJBJOAOO_01961 and MJBJOAOO_01964 and MJBJOAOO_01962.
- ATP(4-) [cytosol] + H2O [cytosol] + maltose [periplasm] -> ADP(3-) [cytosol] + hydron [cytosol] + maltose [cytosol] + phosphate [cytosol]. maltose transport via ABC system (periplasm) (EC 3.6.3.19), encoded by MJBJOAOO_04493 and MJBJOAOO_04490 and MJBJOAOO_04494 and MJBJOAOO_04492.
- alpha-D-mannose 6-phosphate(2-) [periplasm] + 2 phosphate [cytosol] -> alpha-D-mannose 6-phosphate(2-) [cytosol] + 2 phosphate [periplasm]. Mannose-6-phosphate transport via phosphate antiport (periplasm), encoded by MJBJOAOO_00038.
- 2-(alpha-D-mannosyl)-D-glycerate [periplasm] + phosphonatoenolpyruvate [cytosol] -> 2-O-(6-phospho-alpha-D-mannosyl)-D-glycerate [cytosol] + pyruvate [cytosol]. 2-O-alpha-mannosyl-D-glycerate transport via PEP:Pyr PTS (periplasm), encoded by MJBJOAOO_01370 and MJBJOAOO_03334 and MJBJOAOO_01369.
- ATP(4-) [cytosol] + cobinamide [periplasm] + H2O [cytosol] -> ADP(3-) [cytosol] + cobinamide [cytosol] + hydron [cytosol] + phosphate [cytosol]. Cobinamide transport via ABC system (uptake, periplasm) (EC 3.6.3.33), encoded by MJBJOAOO_02803 and MJBJOAOO_03927 and MJBJOAOO_02801.
- D-mannitol [periplasm] + phosphonatoenolpyruvate [cytosol] -> D-mannitol 1-phosphate(2-) [cytosol] + pyruvate [cytosol]. mannitol transport via PEP:Pyr PTS (periplasm), encoded by (MJBJOAOO_01370 and MJBJOAOO_00107 and MJBJOAOO_01369) or (MJBJOAOO_01370 and MJBJOAOO_00835 and MJBJOAOO_00836 and MJBJOAOO_01369) or (MJBJOAOO_01370 and MJBJOAOO_01067 and MJBJOAOO_01069 and MJBJOAOO_01068 and MJBJOAOO_01369).
- NMN(-) [periplasm] -> NMN(-) [cytosol]. NMN permease (periplasm), encoded by MJBJOAOO_03313.
- sodium(1+) [periplasm] + (R)-pantothenate [periplasm] -> sodium(1+) [cytosol] + (R)-pantothenate [cytosol]. Pantothenate sodium symporter (periplasm), encoded by MJBJOAOO_00454.
- ATP(4-) [cytosol] + H2O [cytosol] + L-proline [periplasm] -> ADP(3-) [cytosol] + hydron [cytosol] + phosphate [cytosol] + L-proline [cytosol]. L-proline transport via ABC system (periplasm), encoded by MJBJOAOO_01094 and MJBJOAOO_01093 and MJBJOAOO_01092.
- sodium(1+) [periplasm] + L-proline [periplasm] -> sodium(1+) [cytosol] + L-proline [cytosol]. Na+/Proline-L symporter (periplasm), encoded by MJBJOAOO_02043.
- ATP(4-) [cytosol] + H2O [cytosol] + 1,4-butanediammonium [periplasm] -> ADP(3-) [cytosol] + hydron [cytosol] + phosphate [cytosol] + 1,4-butanediammonium [cytosol]. putrescine transport via ABC system (periplasm) (EC 3.6.3.31), encoded by (MJBJOAOO_01882 and MJBJOAOO_01883 and MJBJOAOO_01885 and MJBJOAOO_01884) or (MJBJOAOO_02486 and MJBJOAOO_02488 and MJBJOAOO_02487 and MJBJOAOO_02489) or (MJBJOAOO_02149 and MJBJOAOO_02150 and MJBJOAOO_02148 and MJBJOAOO_02147).
- cobamamide [periplasm] + ATP(4-) [cytosol] + H2O [cytosol] -> cobamamide [cytosol] + ADP(3-) [cytosol] + hydron [cytosol] + phosphate [cytosol]. Adenosylcobalamin transport via ABC system (periplasm), encoded by MJBJOAOO_02801 and MJBJOAOO_03927 and MJBJOAOO_02803.
- ATP(4-) [cytosol] + (R)-carnitine [periplasm] + H2O [cytosol] -> ADP(3-) [cytosol] + (R)-carnitine [cytosol] + hydron [cytosol] + phosphate [cytosol]. L-carnitine transport via ABC system (periplasm), encoded by MJBJOAOO_01092 and MJBJOAOO_01094 and MJBJOAOO_01093.
- ATP(4-) [cytosol] + (E)-4-(trimethylammonio)but-2-enoate [periplasm] + H2O [cytosol] -> ADP(3-) [cytosol] + (E)-4-(trimethylammonio)but-2-enoate [cytosol] + hydron [cytosol] + phosphate [cytosol]. crotonobetaine transport via ABC system (periplasm), encoded by MJBJOAOO_01093 and MJBJOAOO_01094 and MJBJOAOO_01092.
- ATP(4-) [cytosol] + H2O [cytosol] + D-ribofuranose [periplasm] -> ADP(3-) [cytosol] + hydron [cytosol] + phosphate [cytosol] + D-ribofuranose [cytosol]. D-ribose transport via ABC system (periplasm) (EC 3.6.3.17), encoded by (MJBJOAOO_04290 and MJBJOAOO_04292 and MJBJOAOO_04291 and MJBJOAOO_04289) or (MJBJOAOO_04796 and MJBJOAOO_04795 and MJBJOAOO_04797 and MJBJOAOO_04798).
- sn-glycerol 3-phosphate(2-) [periplasm] + phosphate [cytosol] -> sn-glycerol 3-phosphate(2-) [cytosol] + phosphate [periplasm]. Glycerol-3-phosphate : phosphate antiporter (periplasm), encoded by MJBJOAOO_01523.
- glycolate [periplasm] + sodium(1+) [periplasm] -> glycolate [cytosol] + sodium(1+) [cytosol]. glycolate transport via sodium symport (periplasm), encoded by MJBJOAOO_04455.
- glycerol [cytosol] <-> glycerol [periplasm]. glycerol transport via channel (periplasm), encoded by MJBJOAOO_04614.
- H2O [periplasm] <-> H2O [cytosol]. H2O transport via diffusion (periplasm), encoded by MJBJOAOO_01903.
- ATP(4-) [cytosol] + L-glutamine [periplasm] + H2O [cytosol] -> ADP(3-) [cytosol] + L-glutamine [cytosol] + hydron [cytosol] + phosphate [cytosol]. L-glutamine transport via ABC system (periplasm) (EC 3.6.3.21), encoded by MJBJOAOO_01790 and MJBJOAOO_01788 and MJBJOAOO_01789.
- ATP(4-) [cytosol] + L-glutamate(1-) [periplasm] + H2O [cytosol] -> ADP(3-) [cytosol] + L-glutamate(1-) [cytosol] + hydron [cytosol] + phosphate [cytosol]. L-glutamate transport via ABC system (periplasm) (EC 3.6.3.21), encoded by MJBJOAOO_03406 and MJBJOAOO_03404 and MJBJOAOO_03405 and MJBJOAOO_03407.
- ATP(4-) [cytosol] + H2O [cytosol] + L-histidine zwitterion [periplasm] -> ADP(3-) [cytosol] + hydron [cytosol] + L-histidine zwitterion [cytosol] + phosphate [cytosol]. L-histidine transport via ABC system (periplasm) (EC 3.6.3.21), encoded by MJBJOAOO_01462 and MJBJOAOO_01463 and MJBJOAOO_01461 and MJBJOAOO_01460.
- L-glutamate(1-) [periplasm] + sodium(1+) [periplasm] -> L-glutamate(1-) [cytosol] + sodium(1+) [cytosol]. Na+/glutamate symport (periplasm), encoded by MJBJOAOO_00052.
- D-glyceraldehyde [periplasm] <-> D-glyceraldehyde [cytosol]. Glyceraldehyde facilitated diffusion (periplasm), encoded by MJBJOAOO_04614.
- D-glucopyranose [periplasm] + phosphonatoenolpyruvate [cytosol] -> D-glucopyranose 6-phosphate(2-) [cytosol] + pyruvate [cytosol]. D-glucose transport via PEP:Pyr PTS (periplasm), encoded by (MJBJOAOO_02710 and MJBJOAOO_01370 and MJBJOAOO_01368 and MJBJOAOO_01369) or (MJBJOAOO_02125 and MJBJOAOO_01369 and MJBJOAOO_01370 and MJBJOAOO_01368) or (MJBJOAOO_02904 and MJBJOAOO_01370 and MJBJOAOO_02903 and MJBJOAOO_02902 and MJBJOAOO_01369).
- carbamimidic acid [periplasm] <-> carbamimidic acid [cytosol]. Urea transport via facilitate diffusion (periplasm), encoded by MJBJOAOO_04614.
- ATP(4-) [cytosol] + sn-glycerol 3-phosphate(2-) [periplasm] + H2O [cytosol] -> ADP(3-) [cytosol] + sn-glycerol 3-phosphate(2-) [cytosol] + hydron [cytosol] + phosphate [cytosol]. sn-Glycerol 3-phosphate transport via ABC system (periplasm) (EC 3.6.3.20), encoded by MJBJOAOO_00271 and MJBJOAOO_00272 and MJBJOAOO_00270 and MJBJOAOO_00273.
- ATP(4-) [cytosol] + alpha-D-galactose [periplasm] + H2O [cytosol] -> ADP(3-) [cytosol] + alpha-D-galactose [cytosol] + hydron [cytosol] + phosphate [cytosol]. D-galactose transport via ABC system (periplasm) (EC 3.6.3.17), encoded by (MJBJOAOO_01608 and MJBJOAOO_01607 and MJBJOAOO_01606) or (MJBJOAOO_04292 and MJBJOAOO_04290 and MJBJOAOO_04291 and MJBJOAOO_04289).
- arsenite(3-) [cytosol] + ATP(4-) [cytosol] + H2O [cytosol] -> ADP(3-) [cytosol] + arsenite(3-) [periplasm] + hydron [cytosol] + phosphate [cytosol]. arsenite efflux via ATP hydrolysis (periplasm) (EC 3.6.3.16), encoded by MJBJOAOO_00215.
- cellobiose [extracellular space] + phosphonatoenolpyruvate [cytosol] -> 6-phosphonato-beta-D-glucosyl-(1->4)-D-glucose(2-) [cytosol] + pyruvate [cytosol]. cellobiose transport via PEP:Pyr PTS, encoded by (MJBJOAOO_01056 and MJBJOAOO_01369 and MJBJOAOO_01370) or (MJBJOAOO_01369 and MJBJOAOO_02830 and MJBJOAOO_02829 and MJBJOAOO_02828 and MJBJOAOO_01370).
- D-mannopyranose [periplasm] + phosphonatoenolpyruvate [cytosol] -> alpha-D-mannose 6-phosphate(2-) [cytosol] + pyruvate [cytosol]. D-mannose transport via PEP:Pyr PTS (periplasm), encoded by MJBJOAOO_02904 and MJBJOAOO_02903 and MJBJOAOO_02902 and MJBJOAOO_01369 and MJBJOAOO_01370.
- maltose [periplasm] + phosphonatoenolpyruvate [cytosol] -> alpha-maltose 6'-phosphate(2-) [cytosol] + pyruvate [cytosol]. maltose transport via PEP:Pyr PTS (periplasm), encoded by MJBJOAOO_02710 and MJBJOAOO_01368 and MJBJOAOO_01370 and MJBJOAOO_01369.
- ATP(4-) [cytosol] + D-cysteine zwitterion [periplasm] + H2O [cytosol] -> ADP(3-) [cytosol] + D-cysteine zwitterion [cytosol] + hydron [cytosol] + phosphate [cytosol]. D-cysteine uptake via ABC system (periplasm), no gene assigned.
- ATP(4-) [cytosol] + D-glucopyranose [periplasm] + H2O [cytosol] -> ADP(3-) [cytosol] + D-glucopyranose [cytosol] + hydron [cytosol] + phosphate [cytosol]. D-glucose transport via ABC system (periplasm) (EC 3.6.3.17), encoded by MJBJOAOO_01607 and MJBJOAOO_01608 and MJBJOAOO_01606.
- O-acetyl-L-serine [cytosol] -> O-acetyl-L-serine [periplasm]. O-Acetyl-L-serine export via facilitated transport, encoded by MJBJOAOO_01161 or MJBJOAOO_02592.
- ATP(4-) [cytosol] + sn-glycero-3-phosphoglycerol(1-) [periplasm] + H2O [cytosol] -> ADP(3-) [cytosol] + sn-glycero-3-phosphoglycerol(1-) [cytosol] + hydron [cytosol] + phosphate [cytosol]. sn-glycerol-3-phosphoglycerol transport via ABC system (periplasm), encoded by MJBJOAOO_00273 and MJBJOAOO_00272 and MJBJOAOO_00270 and MJBJOAOO_00271.
- ATP(4-) [cytosol] + 1-(sn-glycero-3-O-phosphonato)-1D-myo-inositol [periplasm] + H2O [cytosol] -> ADP(3-) [cytosol] + 1-(sn-glycero-3-O-phosphonato)-1D-myo-inositol [cytosol] + hydron [cytosol] + phosphate [cytosol]. sn-glycerol-3-phosphoethanolamine transport via ABC system (periplasm), encoded by MJBJOAOO_00273 and MJBJOAOO_00272 and MJBJOAOO_00270 and MJBJOAOO_00271.
- ATP(4-) [cytosol] + sn-glycero-3-phosphoserine(1-) [periplasm] + H2O [cytosol] -> ADP(3-) [cytosol] + sn-glycero-3-phosphoserine(1-) [cytosol] + hydron [cytosol] + phosphate [cytosol]. sn-glycerol-3-phosphoserine transport via ABC system (periplasm), encoded by MJBJOAOO_00273 and MJBJOAOO_00272 and MJBJOAOO_00270 and MJBJOAOO_00271.
- ATP(4-) [cytosol] + H2O [cytosol] + 1,2-dihexadecanoyl-sn-glycerol-3-phosphate(2-) [cytosol] -> ADP(3-) [cytosol] + hydron [cytosol] + 1,2-dihexadecanoyl-sn-glycerol-3-phosphate(2-) [periplasm] + phosphate [cytosol]. phosphatidate transport via ABC system (n-C16:0, periplasm), encoded by MJBJOAOO_01942.
- D-alanyl-D-alanine zwitterion [periplasm] + ATP(4-) [cytosol] + H2O [cytosol] -> ADP(3-) [cytosol] + D-alanyl-D-alanine zwitterion [cytosol] + hydron [cytosol] + phosphate [cytosol]. D-alanyl-D-alanine (DalaDala) transport via ABC system (periplasm), encoded by (MJBJOAOO_00166 and MJBJOAOO_00168 and MJBJOAOO_00167 and MJBJOAOO_00170 and MJBJOAOO_00169) or (MJBJOAOO_02539 and MJBJOAOO_02538 and MJBJOAOO_02535 and MJBJOAOO_02537 and MJBJOAOO_02536).
- ATP(4-) [cytosol] + glycerophosphatidylethanolamine [periplasm] + H2O [cytosol] -> ADP(3-) [cytosol] + glycerophosphatidylethanolamine [cytosol] + hydron [cytosol] + phosphate [cytosol]. sn-glycerol-3-phosphoethanolamine transport via ABC system (periplasm), encoded by MJBJOAOO_00273 and MJBJOAOO_00272 and MJBJOAOO_00270 and MJBJOAOO_00271.
- ATP(4-) [cytosol] + choline alfoscerate [periplasm] + H2O [cytosol] -> ADP(3-) [cytosol] + choline alfoscerate [cytosol] + hydron [cytosol] + phosphate [cytosol]. sn-glycerol-3-phosphocholine transport via ABC system (periplasm), encoded by MJBJOAOO_00273 and MJBJOAOO_00272 and MJBJOAOO_00270 and MJBJOAOO_00271.
- 1,2-di-(7Z-tetradecenoyl)-sn-glycerol [periplasm] -> 1,2-di-(7Z-tetradecenoyl)-sn-glycerol [cytosol]. 1,2 diacylglycerol transport via flipping (periplasm to cytoplasm, n-C14:1), no gene assigned.
- ATP(4-) [cytosol] + H2O [cytosol] + L-prolinylglycine zwitterion [periplasm] -> ADP(3-) [cytosol] + hydron [cytosol] + phosphate [cytosol] + L-prolinylglycine zwitterion [cytosol]. L-Prolinylglycine (Pro-Gly) transport via ABC system (periplasm), encoded by MJBJOAOO_00166 and MJBJOAOO_00168 and MJBJOAOO_00170 and MJBJOAOO_00169 and MJBJOAOO_00167.
- beta-D-fructofuranose [periplasm] + phosphonatoenolpyruvate [cytosol] -> beta-D-fructofuranose 6-phosphate(2-) [cytosol] + pyruvate [cytosol]. Fructose transport via PEP:Pyr PTS (f6p generating) (periplasm), encoded by MJBJOAOO_02903 and MJBJOAOO_02902 and MJBJOAOO_01369 and MJBJOAOO_02904 and MJBJOAOO_01370.
- D-glucopyranose 6-phosphate(2-) [periplasm] + 2 phosphate [cytosol] -> D-glucopyranose 6-phosphate(2-) [cytosol] + 2 phosphate [periplasm]. Glucose-6-phosphate transport via phosphate antiport (periplasm), encoded by MJBJOAOO_00038.
- (S)-propane-1,2-diol [periplasm] <-> (S)-propane-1,2-diol [cytosol]. (S)-Propane-1,2-diol facilitated transport (periplasm), no gene assigned.
- 2-ammonio-2-deoxy-D-glucopyranose [periplasm] + phosphonatoenolpyruvate [cytosol] -> alpha-D-glucosamine 6-phosphate(1-) [cytosol] + pyruvate [cytosol]. D-glucosamine transport via PEP:Pyr PTS (periplasm), encoded by MJBJOAOO_01370 and MJBJOAOO_01369 and MJBJOAOO_02904 and MJBJOAOO_02902 and MJBJOAOO_02903.
- (R)-propane-1,2-diol [periplasm] <-> (R)-propane-1,2-diol [cytosol]. (R)-Propane-1,2-diol facilitated transport (periplasm), no gene assigned.
- ATP(4-) [cytosol] + H2O [cytosol] + (KDO)2-lipid IVA(6-) [cytosol] -> ADP(3-) [cytosol] + hydron [cytosol] + (KDO)2-lipid IVA(6-) [periplasm] + phosphate [cytosol]. KDO(2)-lipid IV A transport via ABC system (periplasm), encoded by MJBJOAOO_01942.
- beta-D-fructofuranose 6-phosphate(2-) [periplasm] + 2 phosphate [cytosol] -> beta-D-fructofuranose 6-phosphate(2-) [cytosol] + 2 phosphate [periplasm]. Fructose-6-phosphate transport via phosphate antiport (periplasm), encoded by MJBJOAOO_00038.
- propanal [cytosol] <-> propanal [periplasm]. propanal transport via channel (periplasm), no gene assigned.
- alpha-D-glucosamine 6-phosphate(1-) [periplasm] + 2 phosphate [cytosol] -> alpha-D-glucosamine 6-phosphate(1-) [cytosol] + 2 phosphate [periplasm]. D-Glucosamine 6-phosphate transport via phosphate antiport (periplasm), encoded by MJBJOAOO_00038.
- ATP(4-) [cytosol] + H2O [cytosol] + 1,2-dihexadecanoyl-sn-glycero-3-phosphoethanolamine zwitterion [cytosol] -> ADP(3-) [cytosol] + hydron [cytosol] + 1,2-dihexadecanoyl-sn-glycero-3-phosphoethanolamine zwitterion [periplasm] + phosphate [cytosol]. phosphatidylethanolamine transport via ABC system (n-C16:0, periplasm), encoded by MJBJOAOO_01942.
- 1,2 ditetradecanoylglycerol [periplasm] -> 1,2 ditetradecanoylglycerol [cytosol]. 1,2 diacylglycerol transport via flipping (periplasm to cytoplasm, n-C14:0), no gene assigned.
- 1,2-dipalmitoyl-sn-glycerol [periplasm] -> 1,2-dipalmitoyl-sn-glycerol [cytosol]. 1,2 diacylglycerol transport via flipping (periplasm to cytoplasm, n-C16:0), no gene assigned.
- 1,2-dioctadecanoyl-sn-glycerol [periplasm] -> 1,2-dioctadecanoyl-sn-glycerol [cytosol]. 1,2 diacylglycerol transport via flipping (periplasm to cytoplasm, n-C18:0), no gene assigned.
- ATP(4-) [cytosol] + H2O [cytosol] + 1,2-dimyrsitoylphosphatidate(2-) [cytosol] -> ADP(3-) [cytosol] + hydron [cytosol] + 1,2-dimyrsitoylphosphatidate(2-) [periplasm] + phosphate [cytosol]. phosphatidate transport via ABC system (n-C14:0, periplasm), encoded by MJBJOAOO_01942.
- 1,2-dilauroyl-sn-glycerol [periplasm] -> 1,2-dilauroyl-sn-glycerol [cytosol]. 1,2 diacylglycerol transport via flipping (periplasm to cytoplasm, n-C12:0), no gene assigned.
- PE(0:0/14:0) [periplasm] -> PE(0:0/14:0) [cytosol]. 2-Acyl-sn-glycero-3-phosphoethanolamine (n-C14:0) transporter via facilitated diffusion (periplasm), encoded by MJBJOAOO_00934.
- 2-hexadecanoyl-sn-glycero-3-phosphoethanolamine zwitterion [periplasm] -> 2-hexadecanoyl-sn-glycero-3-phosphoethanolamine zwitterion [cytosol]. 2-Acyl-sn-glycero-3-phosphoethanolamine (n-C16:0) transporter via facilitated diffusion (periplasm), encoded by MJBJOAOO_00934.
- 2-octadecanoyl-sn-glycero-3-phosphoethanolamine [periplasm] -> 2-octadecanoyl-sn-glycero-3-phosphoethanolamine [cytosol]. 2-Acyl-sn-glycero-3-phosphoethanolamine (n-C18:0) transporter via facilitated diffusion (periplasm), encoded by MJBJOAOO_00934.
- ATP(4-) [cytosol] + H2O [cytosol] + 1,2-distearoylphosphatidylethanolamine zwitterion [cytosol] -> ADP(3-) [cytosol] + hydron [cytosol] + 1,2-distearoylphosphatidylethanolamine zwitterion [periplasm] + phosphate [cytosol]. phosphatidylethanolamine transport via ABC system (n-C18:0, periplasm), encoded by MJBJOAOO_01942.
- ATP(4-) [cytosol] + L-cysteinylglycine zwitterion [periplasm] + H2O [cytosol] -> ADP(3-) [cytosol] + L-cysteinylglycine zwitterion [cytosol] + hydron [cytosol] + phosphate [cytosol]. L-Cysteinylglycine (Cys-Gly) transport via ABC system (periplasm), encoded by MJBJOAOO_00166 and MJBJOAOO_00168 and MJBJOAOO_00167 and MJBJOAOO_00170 and MJBJOAOO_00169.
- 1,2-di-palmitoleoyl-2-sn-glycerol [periplasm] -> 1,2-di-palmitoleoyl-2-sn-glycerol [cytosol]. 1,2 diacylglycerol transport via flipping (periplasm to cytoplasm, n-C16:1), no gene assigned.
- 1,2-di-[(11Z)-octadecenoyl]glycerol [periplasm] -> 1,2-di-[(11Z)-octadecenoyl]glycerol [cytosol]. 1,2 diacylglycerol transport via flipping (periplasm to cytoplasm, n-C18:1), no gene assigned.
- sodium(1+) [periplasm] + propionate [periplasm] -> sodium(1+) [cytosol] + propionate [cytosol]. Na+/Propionate symporter (periplasm), encoded by MJBJOAOO_02043.
- D-xylonate [periplasm] <-> D-xylonate [cytosol]. D-xylonate reversible tranposrt (periplasm), no gene assigned.
- 2-deoxy-D-glucopyranose [periplasm] + phosphonatoenolpyruvate [cytosol] -> 2-deoxy-D-glucopyranose 6-phosphate(2-) [cytosol] + pyruvate [cytosol]. 2-Deoxy-D-glucose transport via PEP:Pyr PTS (periplasm), encoded by MJBJOAOO_01370 and MJBJOAOO_02902 and MJBJOAOO_02904 and MJBJOAOO_01369 and MJBJOAOO_02903.
- hydroquinone O-beta-D-glucopyranoside [periplasm] + phosphonatoenolpyruvate [cytosol] -> arbutin 6-phosphate(2-) [cytosol] + pyruvate [cytosol]. arbutin transport via PEP:Pyr PTS (periplasm), encoded by (MJBJOAOO_04829 and MJBJOAOO_01369 and MJBJOAOO_01370) or (MJBJOAOO_01056 and MJBJOAOO_01369 and MJBJOAOO_01370).
- pyridoxal [periplasm] -> pyridoxal [cytosol]. pyridoxal import, no gene assigned.
- 2,3-diketogulonate [periplasm] + sodium(1+) [periplasm] -> 2,3-diketogulonate [cytosol] + sodium(1+) [cytosol]. Na+/ 2,3-Dioxo-L-gulonate symport (periplasm), encoded by MJBJOAOO_00132 and MJBJOAOO_00130 and MJBJOAOO_00131.
- pyridoxine [periplasm] -> pyridoxine [cytosol]. pyridoxine import, no gene assigned.
- pyridoxaminium(1+) [periplasm] -> pyridoxaminium(1+) [cytosol]. pyridoxamine import, no gene assigned.
- N,N'-diacetylchitobiose [periplasm] + phosphonatoenolpyruvate [cytosol] -> diacetylchitobiose-6'-phosphate(2-) [cytosol] + pyruvate [cytosol]. chitobiose transport via PEP:Pyr PTS (periplasm), encoded by MJBJOAOO_02830 and MJBJOAOO_02829 and MJBJOAOO_02828 and MJBJOAOO_01370 and MJBJOAOO_01369.
- fluoride [cytosol] -> fluoride [periplasm]. F- efflux transport, encoded by MJBJOAOO_03434.
- 3-sulfopropanediol(1-) [cytosol] -> 3-sulfopropanediol(1-) [periplasm]. 2,3-dihydroxypropane 1-sulfonate transporter, encoded by MJBJOAOO_04670.
- 6-sulfo-alpha-D-quinovose(1-) [periplasm] -> 6-sulfo-alpha-D-quinovose(1-) [cytosol]. sulfoquinovose transporter, encoded by MJBJOAOO_04671.
- (-)-quinic acid [periplasm] <-> (-)-quinic acid [cytosol]. Quinate transport (periplasm), no gene assigned.
- ATP(4-) [cytosol] + glycerol 2-phosphate(2-) [periplasm] + H2O [cytosol] -> ADP(3-) [cytosol] + glycerol 2-phosphate(2-) [cytosol] + hydron [cytosol] + phosphate [cytosol]. sn-Glycerol 2-phosphate transport via ABC system (periplasm), encoded by MJBJOAOO_00273 and MJBJOAOO_00270 and MJBJOAOO_00272 and MJBJOAOO_00271.
- L-cystine [cytosol] -> L-cystine [periplasm]. cystine efflux transport, encoded by MJBJOAOO_04594.
- pseudouridine [periplasm] -> pseudouridine [cytosol]. pseudouridine transport via permease, encoded by MJBJOAOO_01592.
- methane [cytosol] -> methane [periplasm]. Methane Transport(periplasm), no gene assigned.
- copper(1+) [cytosol] -> copper(1+) [periplasm]. copper transport out via permease (no H+), encoded by MJBJOAOO_00421 or MJBJOAOO_03632 or MJBJOAOO_02411 or MJBJOAOO_03484 or MJBJOAOO_04366 or MJBJOAOO_00849 or MJBJOAOO_01787.
- CO2 [periplasm] <-> CO2 [cytosol]. CO2 transporter via diffusion (periplasm), spontaneous (no gene).
- acetaldehyde [periplasm] <-> acetaldehyde [cytosol]. acetaldehyde reversible transport (periplasm), spontaneous (no gene).
- formaldehyde [periplasm] <-> formaldehyde [cytosol]. formaldehyde transport via diffusion (periplasm), spontaneous (no gene).
- hydrogen sulfide [cytosol] -> hydrogen sulfide [periplasm]. h2s transport (periplasm), spontaneous (no gene).
- dihydrogen [periplasm] <-> dihydrogen [cytosol]. hydrogen transport diffusion (periplasm), spontaneous (no gene).
- methanol [periplasm] <-> methanol [cytosol]. Methanol reversible transport via diffusion (periplasm), spontaneous (no gene).
- ethanol [periplasm] <-> ethanol [cytosol]. ethanol reversible transport via diffusion (periplasm), spontaneous (no gene).
- dimethyl sulfoxide [periplasm] <-> dimethyl sulfoxide [cytosol]. Dimethyl sulfoxide transport via diffusion (periplasm), spontaneous (no gene).
- aldehydo-D-allose [periplasm] + ATP(4-) [cytosol] + H2O [cytosol] -> ADP(3-) [cytosol] + aldehydo-D-allose [cytosol] + hydron [cytosol] + phosphate [cytosol]. D-allose transport via ABC system (periplasm), encoded by GAP.
- galactitol [periplasm] + phosphonatoenolpyruvate [cytosol] -> galactitol 1-phosphate(2-) [cytosol] + pyruvate [cytosol]. Galactitol transport via PEP:Pyr PTS (periplasm), encoded by GAP.
- ATP(4-) [cytosol] + H2O [cytosol] + methylphosphonate(1-) [periplasm] -> ADP(3-) [cytosol] + hydron [cytosol] + methylphosphonate(1-) [cytosol] + phosphate [cytosol]. methylpshophonic acid abc transporter, encoded by GAP.
- ATP(4-) [cytosol] + H2O [cytosol] + L-valine zwitterion [periplasm] -> ADP(3-) [cytosol] + hydron [cytosol] + phosphate [cytosol] + L-valine zwitterion [cytosol]. L-valine transport via ABC system (periplasm), encoded by MJBJOAOO_00266 and MJBJOAOO_00267 and MJBJOAOO_00263 and MJBJOAOO_00268 and MJBJOAOO_00269.
- hydron [periplasm] + L-valine zwitterion [cytosol] -> hydron [cytosol] + L-valine zwitterion [periplasm]. L-valine transport out via proton antiport (periplasm), encoded by (MJBJOAOO_01089 and MJBJOAOO_01090) or MJBJOAOO_04384.
- hydron [periplasm] + L-valine zwitterion [periplasm] -> hydron [cytosol] + L-valine zwitterion [cytosol]. L-valine reversible transport via proton symport (periplasm), encoded by MJBJOAOO_03698.
- L-alanine [periplasm] + ATP(4-) [cytosol] + H2O [cytosol] -> ADP(3-) [cytosol] + L-alanine [cytosol] + hydron [cytosol] + phosphate [cytosol]. L-alanine transport via ABC system (periplasm), encoded by MJBJOAOO_00269 and MJBJOAOO_00267 and MJBJOAOO_00268 and MJBJOAOO_00263 and MJBJOAOO_00266.
- L-alanine [cytosol] -> L-alanine [periplasm]. L-alanine export via facilited diffusion, encoded by MJBJOAOO_01101.
- L-alanine [periplasm] + sodium(1+) [periplasm] -> L-alanine [cytosol] + sodium(1+) [cytosol]. L-alanine transport in via sodium symport (periplasm), encoded by MJBJOAOO_04074.
- L-alanine [periplasm] + hydron [periplasm] -> L-alanine [cytosol] + hydron [cytosol]. L-alanine transport in via proton symport (periplasm), encoded by MJBJOAOO_04310 or MJBJOAOO_04395.
- ATP(4-) [cytosol] + L-cysteine zwitterion [periplasm] + H2O [cytosol] -> ADP(3-) [cytosol] + L-cysteine zwitterion [cytosol] + hydron [cytosol] + phosphate [cytosol]. L-cysteine uptake via ABC system (periplasm) (EC 3.6.3.21), encoded by MJBJOAOO_03018 and MJBJOAOO_03020 and MJBJOAOO_03017.
- ATP(4-) [cytosol] + L-cysteine zwitterion [cytosol] + H2O [cytosol] -> ADP(3-) [cytosol] + L-cysteine zwitterion [periplasm] + hydron [cytosol] + phosphate [cytosol]. L-cysteine export via ABC system (cytoplasm to periplasm) (EC 3.6.3.21), encoded by MJBJOAOO_01915 and MJBJOAOO_01914.
- L-cysteine zwitterion [cytosol] -> L-cysteine zwitterion [periplasm]. L-cysteine export via facilitated transport, encoded by MJBJOAOO_01161 or MJBJOAOO_02592.
- ATP(4-) [cytosol] + H2O [cytosol] + L-leucine zwitterion [periplasm] -> ADP(3-) [cytosol] + hydron [cytosol] + L-leucine zwitterion [cytosol] + phosphate [cytosol]. L-leucine transport via ABC system (periplasm), encoded by (MJBJOAOO_00268 and MJBJOAOO_00263 and MJBJOAOO_00266 and MJBJOAOO_00269 and MJBJOAOO_00267) or (MJBJOAOO_00265 and MJBJOAOO_00267 and MJBJOAOO_00268 and MJBJOAOO_00266 and MJBJOAOO_00269).
- hydron [periplasm] + L-leucine zwitterion [cytosol] -> hydron [cytosol] + L-leucine zwitterion [periplasm]. L-leucine transport out via proton antiport (periplasm), encoded by MJBJOAOO_02882 or MJBJOAOO_04384.
- hydron [periplasm] + L-leucine zwitterion [periplasm] -> hydron [cytosol] + L-leucine zwitterion [cytosol]. L-leucine reversible transport via proton symport (periplasm), encoded by MJBJOAOO_03698.
- ATP(4-) [cytosol] + H2O [cytosol] + L-methionine [periplasm] -> ADP(3-) [cytosol] + hydron [cytosol] + L-methionine [cytosol] + phosphate [cytosol]. L-methionine transport via ABC system (periplasm), encoded by MJBJOAOO_03886 and MJBJOAOO_03887 and MJBJOAOO_03885.
- hydron [periplasm] + L-methionine [cytosol] -> hydron [cytosol] + L-methionine [periplasm]. L-methionine tranport out via proton antiport (periplasm), encoded by MJBJOAOO_02882 or MJBJOAOO_04384.
- sodium(1+) [periplasm] + L-serine [periplasm] -> sodium(1+) [cytosol] + L-serine [cytosol]. L-serine via sodium symport (periplasm), encoded by MJBJOAOO_00618.
- L-serine [cytosol] -> L-serine [periplasm]. L-serine export via facilitated transport, encoded by MJBJOAOO_02592.
- hydron [periplasm] + L-serine [periplasm] -> hydron [cytosol] + L-serine [cytosol]. L-serine reversible transport via proton symport (periplasm), encoded by MJBJOAOO_00974 or MJBJOAOO_00589.
- ATP(4-) [cytosol] + H2O [cytosol] + L-isoleucine zwitterion [periplasm] -> ADP(3-) [cytosol] + hydron [cytosol] + L-isoleucine zwitterion [cytosol] + phosphate [cytosol]. L-isoleucine transport via ABC system (periplasm), encoded by MJBJOAOO_00267 and MJBJOAOO_00268 and MJBJOAOO_00263 and MJBJOAOO_00266 and MJBJOAOO_00269.
- hydron [periplasm] + L-isoleucine zwitterion [cytosol] -> hydron [cytosol] + L-isoleucine zwitterion [periplasm]. L-isoleucine transport out via proton antiport (periplasm), encoded by MJBJOAOO_04384.
- hydron [periplasm] + L-isoleucine zwitterion [periplasm] -> hydron [cytosol] + L-isoleucine zwitterion [cytosol]. L-isoleucine reversible transport via proton symport (periplasm), encoded by MJBJOAOO_03698.
- ATP(4-) [cytosol] + H2O [cytosol] + spermidine(3+) [periplasm] -> ADP(3-) [cytosol] + hydron [cytosol] + phosphate [cytosol] + spermidine(3+) [cytosol]. spermidine transport via ABC system (periplasm) (EC 3.6.3.31), encoded by (MJBJOAOO_02147 and MJBJOAOO_02149 and MJBJOAOO_02148 and MJBJOAOO_02150) or (MJBJOAOO_02489 and MJBJOAOO_02488 and MJBJOAOO_02487 and MJBJOAOO_02486).
- hydron [periplasm] + spermidine(3+) [cytosol] -> hydron [cytosol] + spermidine(3+) [periplasm]. spermidine transport out via proton antiport (periplasm), encoded by MJBJOAOO_02689 and MJBJOAOO_02688.
- ATP(4-) [cytosol] + glutathionate(1-) [periplasm] + H2O [cytosol] -> ADP(3-) [cytosol] + glutathionate(1-) [cytosol] + hydron [cytosol] + phosphate [cytosol]. Reduced glutathione via ABC system (periplasm), encoded by MJBJOAOO_01811 and MJBJOAOO_01810 and MJBJOAOO_01809 and MJBJOAOO_01812.
- ATP(4-) [cytosol] + glutathionate(1-) [cytosol] + H2O [cytosol] -> ADP(3-) [cytosol] + glutathionate(1-) [periplasm] + hydron [cytosol] + phosphate [cytosol]. glutathione export via ABC system (cytoplasm to periplasm), encoded by MJBJOAOO_01914 and MJBJOAOO_01915.
- glycine [periplasm] + sodium(1+) [periplasm] -> glycine [cytosol] + sodium(1+) [cytosol]. glycine transport in via sodium symport (periplasm), encoded by MJBJOAOO_04074.
- glycine [cytosol] <-> glycine [periplasm]. glycine transport via facillitated diffusion, encoded by MJBJOAOO_04614.
- glycine [periplasm] + hydron [periplasm] -> glycine [cytosol] + hydron [cytosol]. glycine transport in via proton symport (periplasm), encoded by MJBJOAOO_02885 or MJBJOAOO_04310.
- hydron [periplasm] + psicosyllysine(1+) [periplasm] -> hydron [cytosol] + psicosyllysine(1+) [cytosol]. psicoselysine transport via proton symport (periplasm), encoded by MJBJOAOO_00354.
- beta-alanine [periplasm] + hydron [periplasm] -> beta-alanine [cytosol] + hydron [cytosol]. beta-alanine transport in via proton symport (periplasm), encoded by MJBJOAOO_04310.
- D-alanine [periplasm] + hydron [periplasm] -> D-alanine [cytosol] + hydron [cytosol]. D-alanine transport in via proton symport (periplasm), encoded by MJBJOAOO_04310.
- L-galactonate [periplasm] + hydron [periplasm] -> L-galactonate [cytosol] + hydron [cytosol]. L-galactonate transport via proton symport (periplasm), encoded by MJBJOAOO_04184.
- hydron [periplasm] + thymine [cytosol] -> hydron [cytosol] + thymine [periplasm]. thymine transport out via proton antiport (periplasm), no gene assigned.
- ethanolaminium(1+) [periplasm] + hydron [periplasm] -> ethanolaminium(1+) [cytosol] + hydron [cytosol]. ethanolamine transport in via proton symport, no gene assigned.
- L-alanyl-L-glutamate(1-) [periplasm] + hydron [periplasm] -> L-alanyl-L-glutamate(1-) [cytosol] + hydron [cytosol]. L-alanyl-L-glutamate transport in via proton symport (periplasm), encoded by MJBJOAOO_02724 or MJBJOAOO_00222 or MJBJOAOO_04395 or MJBJOAOO_03356.
- L-alanyl-D-glutamate(1-) [periplasm] + hydron [periplasm] -> L-alanyl-D-glutamate(1-) [cytosol] + hydron [cytosol]. L-alanyl-D-glutamate transport in via proton symport (periplasm), encoded by MJBJOAOO_03356 or MJBJOAOO_02724 or MJBJOAOO_00222 or MJBJOAOO_04395.
- biotinate [periplasm] + hydron [periplasm] -> biotinate [cytosol] + hydron [cytosol]. Biotin transport via proton symport (periplasm), no gene assigned.
- 3 hydron [periplasm] + D-tartrate(2-) [periplasm] -> 3 hydron [cytosol] + D-tartrate(2-) [cytosol]. D-tartrate transport via proton symport (3 H) (periplasm), encoded by MJBJOAOO_04403.
- (2R,4S)-2-methyltetrahydrofuran-2,3,3,4-tetrol [cytosol] -> (2R,4S)-2-methyltetrahydrofuran-2,3,3,4-tetrol [periplasm]. quorum signal AI-2 exporter, encoded by MJBJOAOO_02690.
- ATP(4-) [cytosol] + H2O [cytosol] + (2R,4S)-2-methyltetrahydrofuran-2,3,3,4-tetrol [periplasm] -> ADP(3-) [cytosol] + hydron [cytosol] + (2R,4S)-2-methyltetrahydrofuran-2,3,3,4-tetrol [cytosol] + phosphate [cytosol]. autoinducer-2 ABC transporter, encoded by MJBJOAOO_02568 and MJBJOAOO_02565 and MJBJOAOO_02567 and MJBJOAOO_02566.
- Cholate c [cytosol] + hydron [periplasm] -> Cholate c [periplasm] + hydron [cytosol]. cholate transport via proton antiport, encoded by MJBJOAOO_04205.
- 4-hydroxybenzoate [cytosol] + hydron [periplasm] -> 4-hydroxybenzoate [periplasm] + hydron [cytosol]. 4-hydroxybenzoate transport out via antiporter, encoded by MJBJOAOO_00471 and MJBJOAOO_00470.
- hydron [periplasm] + 7H-purine-2,6,8-triol [periplasm] -> hydron [cytosol] + 7H-purine-2,6,8-triol [cytosol]. uric acid transporter, encoded by MJBJOAOO_00886.
- hydron [periplasm] + uridine [periplasm] -> hydron [cytosol] + uridine [cytosol]. uridine transport in via proton symport (periplasm), encoded by GAP.
- hydron [periplasm] + S-methyl-L-methionine [periplasm] -> hydron [cytosol] + S-methyl-L-methionine [cytosol]. S-methylmethionine permease (periplasm), encoded by GAP.

Subsystem: Transport, Inner Membrane